Glutamate metabolism in Achromobacter xylosoxidans
Subsystem of Achromobacter xylosoxidans GCA_001957055.1 (cristalzucsd/Achromobacter_xylosoxidans), a genome-scale metabolic model of Achromobacter xylosoxidans. It holds 6 reactions and 12 genes.
The model file names no subsystems; reactions are grouped by the subsystem or pathway that their identifiers have in BiGG, VMH, KEGG or MetaCyc, so a group may be only a fragment of its pathway.

1. Glutaminase, EC 6.3.5.2, 4.3.3.6, 6.3.5.5, 1.4.7.1, 6.3.5.4, 3.5.1.2, 6.3.4.2, 1.4.1.13, 3.5.1.38
   H2O + L-Glutamine -> Ammonium + L-Glutamate  (periplasm)
   Genes: (G_OMG78624__46__1 [OMG78624.1] and G_OMG78623__46__1 [OMG78623.1]) or G_OMG86866__46__1 [OMG86866.1] or G_OMG87162__46__1 [OMG87162.1] or G_OMG86243__46__1 [OMG86243.1] or G_OMG88862__46__1 [OMG88862.1] or G_OMG88861__46__1 [OMG88861.1] or G_OMG88372__46__1 [OMG88372.1]

2. Glutaminase, EC 6.3.5.2, 4.3.3.6, 6.3.5.5, 1.4.7.1, 6.3.5.4, 3.5.1.2, 6.3.4.2, 1.4.1.13, 3.5.1.38
   L-Glutamine + H2O -> Ammonium + L-Glutamate  (cytoplasm)
   Genes: (G_OMG78624__46__1 [OMG78624.1] and G_OMG78623__46__1 [OMG78623.1]) or G_OMG86866__46__1 [OMG86866.1] or G_OMG87162__46__1 [OMG87162.1] or G_OMG86243__46__1 [OMG86243.1] or G_OMG88862__46__1 [OMG88862.1] or G_OMG88861__46__1 [OMG88861.1] or G_OMG88372__46__1 [OMG88372.1]

3. Glutamate Decarboxylase, EC 4.1.1.15
   H+ + L-Glutamate -> 4-Aminobutanoate + CO2  (cytoplasm)
   Genes: G_OMG87062__46__1 [OMG87062.1]

4. Glutamate dehydrogenase (NADP), EC 1.4.1.13, 1.4.1.3, 1.4.1.4
   NADP+ + L-Glutamate + H2O <-> 2-Oxoglutarate + H+ + Ammonium + NADPH  (cytoplasm)
   Genes: G_OMG83991__46__1 [OMG83991.1] or G_OMG82752__46__1 [OMG82752.1] or (G_OMG78624__46__1 [OMG78624.1] and G_OMG78623__46__1 [OMG78623.1])

5. Glutamate synthase (NADPH), EC 1.4.1.13
   2-Oxoglutarate + H+ + L-Glutamine + NADPH -> NADP+ + 2 L-Glutamate  (cytoplasm)
   Genes: G_OMG78624__46__1 [OMG78624.1] and G_OMG78623__46__1 [OMG78623.1]

6. Glutamine synthetase, EC 6.3.1.2
   Ammonium + ATP + L-Glutamate -> H+ + ADP + Phosphate + L-Glutamine  (cytoplasm)
   Genes: G_OMG82336__46__1 [OMG82336.1]

Genes: G_OMG78624__46__1, G_OMG78623__46__1, G_OMG86866__46__1, G_OMG87162__46__1, G_OMG86243__46__1, G_OMG88862__46__1, G_OMG88861__46__1, G_OMG88372__46__1, G_OMG87062__46__1, G_OMG83991__46__1, G_OMG82752__46__1, G_OMG82336__46__1